One subsystem of 2702.154 (emmamglass/bacterialvaginosis_interactions), a genome-scale metabolic model of Gardnerella vaginalis: 17 reactions and 23 genes.
The model file names no subsystems; reactions are grouped by the subsystem or pathway that their identifiers have in BiGG, VMH, KEGG or MetaCyc, so a group may be only a fragment of its pathway.
The model names genes by KEGG entries, such as mbj:KQ51_01759. These are probably homologs, not this organism's own genes.

1. Ribokinase, EC 2.7.1.15
   ATP + D-Ribose <-> ADP + H+ + ribose-5-phosphate  (cytosol)
   Genes: mbj:KQ51_01759 or gvh:HMPREF9231_0080 or gvh:HMPREF9231_0149 or gvg:HMPREF0421_21161 or phau:PH4a_17015

2. 5-phosphoribose pyrophosphorylase, EC 2.7.6.1
   ATP + ribose-5-phosphate <-> AMP + H+ + PRPP  (cytosol)
   Genes: gvg:HMPREF0421_21160 or gvh:HMPREF9231_0708

3. 5-phosphoribose isomerase, EC 5.3.1.6
   ribose-5-phosphate <-> D-Ribulose5-phosphate  (cytosol)
   Genes: gvh:HMPREF9231_1170

4. Phosphogluconate Dehydrogenase (Decarboxylating), EC 1.1.1.351, 1.1.1.44
   6-Phospho-D-gluconate + NADP <-> NADPH + CO2 + D-Ribulose5-phosphate  (cytosol)
   Genes: gvh:HMPREF9231_0192 or gvg:HMPREF0421_20299 or snu:SPNA45_01674

5. Erythrose-4-Phosphate Epimerase, EC 5.1.3.1
   D-Ribulose5-phosphate <-> D-Xylulose5-phosphate  (cytosol)
   Genes: gvg:HMPREF0421_20813

6. D-Xylulose 5-Phosphate D-Glyceraldehyde-3-Phosphate-Lyase (Adding Phosphate; Acetyl-Phosphate-Forming), EC 4.1.2.22, 4.1.2.9
   D-Xylulose5-phosphate + Phosphate -> H2O + Glyceraldehyde3-phosphate + Acetylphosphate  (cytosol)
   Genes: gvg:HMPREF0421_20576

7. 2-Deoxy-D-Ribose-5-Phosphate Acetaldehyde-Lyase (D-Glyceraldehyde-3-Phosphate-Forming), EC 4.1.2.4
   deoxyribose-5-phosphate <-> Acetaldehyde + Glyceraldehyde3-phosphate  (cytosol)
   Genes: gvh:HMPREF9231_0152

8. Transketolase, EC 2.2.1.1
   alpha-D-Ribose 5-phosphate + D-Xylulose5-phosphate <-> Sedoheptulose7-phosphate + Glyceraldehyde3-phosphate  (cytosol)
   Genes: gvg:HMPREF0421_20791

9. D-Fructose 6-phosphate:D-glyceraldehyde-3-phosphate glycolaldehyde transferase, EC 2.2.1.1
   D-Xylulose5-phosphate + D-Erythrose4-phosphate <-> Glyceraldehyde3-phosphate + 6-O-phosphonato-beta-D-fructofuranose  (cytosol)
   Genes: gvg:HMPREF0421_20791

10. Transaldolase, EC 2.2.1.2
   Glyceraldehyde3-phosphate + Sedoheptulose7-phosphate <-> D-fructose-6-phosphate + D-Erythrose4-phosphate  (cytosol)
   Genes: gvg:HMPREF0421_20790

11. D-Arabino-Hex-3-Ulose-6-Phosphate Isomerase, EC 5.3.1.27
   D-arabino-6-Phospho-hex-3-ulose <-> 6-O-phosphonato-beta-D-fructofuranose  (cytosol)
   Genes: gvg:HMPREF0421_21239

12. Phosphoglucomutase, EC 5.4.2.2, 5.4.2.7
   Ribose 1-phosphate <-> alpha-D-Ribose 5-phosphate  (cytosol)
   Genes: jaz:YQ44_22100 or gvh:HMPREF9231_1168 or stur:STURON_00823

13. 2-Deoxy-D-ribose 1-phosphate 1,5-phosphomutase, EC 5.4.2.7
   deoxyribose-1-phosphate <-> deoxyribose-5-phosphate  (cytosol)
   Genes: jaz:YQ44_22100

14. Deoxyribokinase, EC 2.7.1.15
   ADP + H+ + deoxyribose-5-phosphate <-> Thyminose + ATP  (cytosol)
   Genes: mbj:KQ51_01759 or gvh:HMPREF9231_0080 or gvh:HMPREF9231_0149 or gvg:HMPREF0421_21161 or phau:PH4a_17015

15. Gluconokinase, EC 2.7.1.12
   GLCN + ATP <-> ADP + H+ + 6-Phospho-D-gluconate  (cytosol)
   Genes: gvg:HMPREF0421_20297

16. 6-Phosphogluconolactonase, EC 3.1.1.31
   6-phospho-D-glucono-1-5-lactone + H2O <-> H+ + 6-Phospho-D-gluconate  (cytosol)
   Genes: gvg:HMPREF0421_21328

17. 6-phosphoglucose dehydrogenase, EC 1.1.1.49
   NADP + beta-D-Glucose 6-phosphate <-> NADPH + H+ + 6-phospho-D-glucono-1-5-lactone  (cytosol)
   Genes: gvg:HMPREF0421_21326

Subsystem: Pentose phosphate pathway